Pathway: Ascorbate and aldarate metabolism - Klebsiella aerogenes EA1509E
KEGG pathway ear00053
Organism: Klebsiella aerogenes EA1509E (Prokaryotes > Bacteria > Enterobacteria > Klebsiella)
Genes are placed on KEGG's reference pathway by orthology. The organism may not use every step.
Class: Metabolism > Carbohydrate metabolism

Ascorbate degradation, ascorbate => D-xylulose-5P (module M00550, complete in this genome)
(1) Ascorbate => L-Ascorbate 6-phosphate. Protein N(pi)-phospho-L-histidine + Ascorbate <=> Protein histidine + L-Ascorbate 6-phosphate (R07671, EC 2.7.1.194). Catalysed by ascorbate PTS system EIIA or EIIAB component: CCG29729, CCG32157; ascorbate PTS system EIIB component: CCG29730, CCG32158; ascorbate PTS system EIIC component: CCG29731, CCG32159.
(2) L-Ascorbate 6-phosphate => 3-Dehydro-L-gulonate 6-phosphate. L-Ascorbate 6-phosphate + H2O <=> 3-Dehydro-L-gulonate 6-phosphate (R07677, EC 3.1.1.-). Catalysed by L-ascorbate 6-phosphate lactonase: CCG32161.
(3) 3-Dehydro-L-gulonate 6-phosphate => L-Xylulose 5-phosphate. 3-Dehydro-L-gulonate 6-phosphate + H+ <=> L-Xylulose 5-phosphate + CO2 (R07125, EC 4.1.1.85). Catalysed by 3-dehydro-L-gulonate-6-phosphate decarboxylase: CCG32156.
(4) L-Xylulose 5-phosphate => L-Ribulose 5-phosphate. L-Ribulose 5-phosphate <=> L-Xylulose 5-phosphate (R03244, EC 5.1.3.22). Catalysed by L-ribulose-5-phosphate 3-epimerase: CCG32155.
(5) L-Ribulose 5-phosphate <=> D-Xylulose 5-phosphate (R05850, EC 5.1.3.4). Catalysed by L-ribulose-5-phosphate 4-epimerase: CCG31769, CCG32154.

UDP-GlcA/GalA biosynthesis, UDP-Glc => UDP-GlcA => UDP-GalA (module M00999, complete in this genome)
(1) UDP-glucose => UDP-glucuronate. UDP-glucose + H2O + 2 NAD+ <=> UDP-glucuronate + 2 NADH + 2 H+ (R00286, EC 1.1.1.22). Catalysed by UDPglucose 6-dehydrogenase: CCG29179.
(2) UDP-glucuronate <=> UDP-D-galacturonate (R01385, EC 5.1.3.6). Catalysed by UDP-glucuronate 4-epimerase: CCG29184.

Further reactions
  L-Galactose => L-Galactono-1,4-lactone. L-Galactose + NAD+ <=> L-Galactono-1,4-lactone + NADH + H+ (R07675, EC 1.1.1.122). Catalysed by D-threo-aldose 1-dehydrogenase: CCG31537.
  D-Glucarate <=> 5-Dehydro-4-deoxy-D-glucarate. D-Glucarate <=> 5-Dehydro-4-deoxy-D-glucarate + H2O (R02752, EC 4.2.1.40). Catalysed by glucarate dehydratase: CCG33595.
  2,5-Dioxopentanoate <=> 2-Oxoglutarate. 2,5-Dioxopentanoate + NADP+ + H2O <=> 2-Oxoglutarate + NADPH + H+ (R00264, EC 1.2.1.26). Catalysed by 2,5-dioxopentanoate dehydrogenase: CCG31914.
  5-Dehydro-4-deoxy-D-glucarate <=> 2-Hydroxy-3-oxopropanoate + Pyruvate. 5-Dehydro-4-deoxy-D-glucarate <=> Pyruvate + 2-Hydroxy-3-oxopropanoate (R02754, EC 4.1.2.20). Catalysed by 2-dehydro-3-deoxyglucarate aldolase: CCG33172.
  2-Hydroxy-3-oxopropanoate + Pyruvate <=> 2-Dehydro-3-deoxy-D-glucarate (R03277, EC 4.1.2.20). Catalysed by 2-dehydro-3-deoxyglucarate aldolase: CCG33172.
  D-Glucarate <=> 2-Dehydro-3-deoxy-D-glucarate. D-Glucarate <=> 2-Dehydro-3-deoxy-D-glucarate + H2O (R08056, EC 4.2.1.40). Catalysed by glucarate dehydratase: CCG33595.
  D-Galactarate <=> 5-Dehydro-4-deoxy-D-glucarate. D-Galactarate <=> 5-Dehydro-4-deoxy-D-glucarate + H2O (R05608, EC 4.2.1.42). Catalysed by galactarate dehydratase: CCG33171.

Modules complete in this genome
  Ascorbate degradation, ascorbate => D-xylulose-5P (M00550)
  UDP-GlcA/GalA biosynthesis, UDP-Glc => UDP-GlcA => UDP-GalA (M00999)
